glycogen biosynthesis I (from ADP-D-Glucose) in an organism or community that the file does not name
Subsystem of bin_169 (David-Lee86/min-com-choc), a genome-scale metabolic model of an organism or community that the file does not name. It holds 4 reactions and 7 genes.

1. ATP:alpha-D-glucose-1-phosphate adenyltransferase (GLUC1PADENYLTRANS-RXN)
   H+ + α-D-glucopyranose 1-phosphate + ATP -> ADP-α-D-glucose + diphosphate  (cytosol)
   Genes: bin_169_contig60_14152_15435_+

2. ADP-glucose:1,4-alpha-D-glucan 4-alpha-D-glucosyltransferase (GLYCOGENSYN-RXN)
   ADP-α-D-glucose + a (1→4)-α-D-glucan -> ADP + a (1→4)-α-D-glucan  (cytosol)
   Genes: bin_169_contig60_15509_16942_+

3. (1->4)-alpha-D-glucan:(1->4)-alpha-D-glucan 6-alpha-D-[(1->4)-alpha-D-glucano]-transferase (GLYCOGEN-BRANCH-RXN)
   a (1→4)-α-D-glucan -> a glycogen  (cytosol)
   Genes: (bin_169_contig22_231394_232554_+) or (bin_169_contig60_10055_12163_+) or (bin_169_contig22_232464_233177_+)

4. phosphoglucomutase (PHOSPHOGLUCMUT-RXN)
   α-D-glucopyranose 1-phosphate <-> D-glucopyranose 6-phosphate  (cytosol)
   Genes: (bin_169_contig52_85218_86552_+) or (bin_169_contig7_1610_3250_-)

Genes: bin_169_contig60_15509_16942_+, bin_169_contig60_14152_15435_+, bin_169_contig22_231394_232554_+, bin_169_contig60_10055_12163_+, bin_169_contig22_232464_233177_+, bin_169_contig52_85218_86552_+, bin_169_contig7_1610_3250_-